One subsystem of Lactobacillus acidophilus strain FSI4 (Tjmoutinho/Lactobacillus), a genome-scale metabolic model of Lactobacillus acidophilus: 8 reactions and 9 genes.
The model file names no subsystems; reactions are grouped by the subsystem or pathway that their identifiers have in BiGG, VMH, KEGG or MetaCyc, so a group may be only a fragment of its pathway.

1. (R)-Lactate:ferricytochrome-c 2-oxidoreductase, EC 1.1.2.4
   2 Cytochrome c3+ + D-Lactate <=> Pyruvate + 2 H+ + 2 Cytochrome c2+  (cytosol)
   Genes: 1579_._28_._peg_._56

2. Pyruvate:oxygen 2-oxidoreductase (phosphorylating), EC 1.2.3.3
   O2 + Phosphate + Pyruvate + H+ => CO2 + H2O2 + Acetylphosphate  (cytosol)
   Genes: 1579_._28_._peg_._1917

3. (R)-Lactate:NAD+ oxidoreductase, EC 1.1.1.28
   NAD + D-Lactate <=> NADH + Pyruvate + H+  (cytosol)
   Genes: 1579_._28_._peg_._56 or 1579_._28_._peg_._56

4. (S)-Lactate:ferricytochrome-c 2-oxidoreductase, EC 1.1.2.3
   2 Cytochrome c3+ + L-Lactate <=> Pyruvate + 2 H+ + 2 Cytochrome c2+  (cytosol)
   Genes: 1579_._28_._peg_._1474 or 1579_._28_._peg_._264 or 1579_._28_._peg_._890

5. phosphate:oxaloacetate carboxy-lyase (adding phosphate;phosphoenolpyruvate-forming), EC 4.1.1.31
   Phosphate + Oxaloacetate + H+ <=> H2O + CO2 + Phosphoenolpyruvate  (cytosol)
   Genes: 1579_._28_._peg_._1066

6. oxaloacetate carboxy-lyase (pyruvate-forming), EC 1.1.1.38, 1.1.1.40, 4.1.1.112
   Oxaloacetate + H+ => CO2 + Pyruvate  (cytosol)
   Genes: 1579_._28_._peg_._1144

7. (S)-malate:NAD+ oxidoreductase (decarboxylating), EC 1.1.1.38, 1.1.1.39
   NAD + L-Malate => NADH + CO2 + Pyruvate  (cytosol)
   Genes: 1579_._28_._peg_._1051

8. (S)-lactate acetaldehyde-lyase (formate-forming), EC 4.1.2.36
   L-Lactate <=> Formate + Acetaldehyde  (cytosol)
   Genes: 1579_._28_._peg_._386

Genes: 1579_._28_._peg_._1917, 1579_._28_._peg_._56, 1579_._28_._peg_._1066, 1579_._28_._peg_._1144, 1579_._28_._peg_._1474, 1579_._28_._peg_._264, 1579_._28_._peg_._890, 1579_._28_._peg_._1051, 1579_._28_._peg_._386

Subsystem: Pyruvate metabolism